AGORA2 Acinetobacter baumannii NIPH 60: Methionine and cysteine metabolism
Organism: Acinetobacter baumannii NIPH 60
22 reactions and 23 genes.

- O-Acetyl-L-homoserine + Reduced thioredoxin + thiosulfate(2-) <-> Acetate + H+ + L-homocysteine + Sulfite + Oxidized thioredoxin in the cytosol. O-Acetyl-L-homoserine acetate-lyase (EC 2.5.1.49), encoded by F961_RS07530 or F961_RS13805.
- O-Acetyl-L-serine + Reduced thioredoxin + thiosulfate(2-) <-> Acetate + L-cysteine + H+ + Sulfite + Oxidized thioredoxin in the cytosol. cysteine synthase (Thiosulfate) (EC 2.5.1.47), encoded by F961_RS21485.
- L-cysteine + H2O -> Hydrogen sulfide + Ammonium + Pyruvate in the cytosol. Cysteine Desulfhydrase (EC 4.4.1.1), encoded by F961_RS06795.
- O-Acetyl-L-homoserine + Hydrogen sulfide -> Acetate + H+ + L-homocysteine in the cytosol. O-acetylhomoserine (thiol)-lyase (EC 2.5.1.49), encoded by 1217647.3.1326.peg or 1217647.3.3441.peg.
- S-Adenosyl-L-homocysteine + H2O <-> Adenosine + L-homocysteine in the cytosol. Adenosylhomocysteinase (EC 3.3.1.1), encoded by F961_RS10390.
- L-homocysteine + L-serine -> L-cystathionine + H2O in the cytosol. Cystathionine Beta-Synthase (EC 4.2.1.22), encoded by 1217647.3.2498_7.peg or 1217647.3.2905_5.peg.
- L-cystathionine + H2O -> L-homocysteine + Ammonium + Pyruvate in the cytosol. cystathionine b-lyase (EC 4.4.1.8), encoded by 1217647.3.3298_18.peg.
- S-Adenosyl-L-methionine + L-homocysteine -> S-Adenosyl-L-homocysteine + H+ + L-methionine in the cytosol. homocysteine S-methyltransferase (EC 2.1.1.10), encoded by 1217647.3.2154.peg.
- 5 Methyltetrahydropteroyltri L glutamate + S-Adenosyl-L-homocysteine + H+ <-> S-Adenosyl-L-methionine + Tetrahydropteroyltri L glutamate in the cytosol. Methyltransferase (EC 2.1.1.-), encoded by F961_RS18690.
- S-Adenosyl-L-homocysteine + H2O <-> Adenine + S-Ribosyl-L-homocysteine in the cytosol. S-adenosylhomocysteine nucleosidase reversible (EC 3.2.2.9), encoded by F961_RS22790 and F961_RS22790.
- ATP + H2O + L-methionine -> S-Adenosyl-L-methionine + phosphate + Diphosphate in the cytosol. Methionine Adenosyltransferase (EC 2.5.1.6), encoded by F961_RS14545.
- L-Methionine Sulfoxide + Reduced thioredoxin <-> H2O + L-methionine + Oxidized thioredoxin in the cytosol. L-methionine-S-oxide reductase, reversible (EC 1.8.4.13, 1.8.4.14), encoded by F961_RS20125.
- L-homocysteine + S-Methyl-L-methionine -> H+ + 2 L-methionine in the cytosol. Homocysteine Methyltransferase (EC 2.1.1.10), encoded by F961_RS17740.
- 5-Methyltetrahydrofolate + L-homocysteine -> H+ + L-methionine + 5,6,7,8-Tetrahydrofolate in the cytosol. Methionine Synthase (EC 2.1.1.13), encoded by 1217647.3.2101.peg.
- 5 Methyltetrahydropteroyltri L glutamate + L-homocysteine -> L-methionine + Tetrahydropteroyltri L glutamate in the cytosol. 5 methyltetrahydropteroyltriglutamate homocysteine S methyltransferase (EC 2.1.1.14), encoded by 1217647.3.2349_18.peg.
- O-Acetyl-L-serine + Hydrogen sulfide -> Acetate + L-cysteine + H+ in the cytosol. cysteine synthase (EC 2.5.1.47), encoded by 1217647.3.2498_7.peg or 1217647.3.2905_5.peg.
- Hydrogen sulfide + O-Succinyl-L-homoserine -> H+ + L-homocysteine + Succinate in the cytosol. O-succinylhomoserine lyase (H2S), irreversible (EC 4.2.99.9), encoded by F961_RS07530 or F961_RS13805.
- L-homoserine + Succinyl-CoA -> CoA + O-Succinyl-L-homoserine in the cytosol. homoserine O-succinyltransferase (EC 2.3.1.46), encoded by 1217647.3.2619.peg.
- Phosphoadenosine phosphosulfate + Reduced thioredoxin -> 2 H+ + adenosine 3,5-bismonophosphate(4-) + Sulfite + Oxidized thioredoxin in the cytosol. RE3009C, encoded by F961_RS05815 and F961_RS05815.
- Acetyl-CoA + L-serine -> O-Acetyl-L-serine + CoA in the cytosol. Serine acetyltransferase (EC 2.3.1.30), encoded by 1217647.3.1531_1.peg.
- 2-keto-4-methylthiobutyrate + L-glutamate -> 2-Oxoglutarate + L-methionine in the cytosol. 2-keto-4-methylthiobutyrate transamination (EC 2.6.1.5, 2.6.1.57), encoded by F961_RS08360.
- L-serine -> Ammonium + Pyruvate in the cytosol. L-Serine Ammonia-Lyase Ec:4.3.1.17, encoded by F961_RS15580 and F961_RS15580.